Pathway: Biosynthesis of nucleotide sugars - Rhizobium leguminosarum bv. trifolii WSM1325
KEGG pathway rlg01250
Organism: Rhizobium leguminosarum bv. trifolii WSM1325 (Prokaryotes > Bacteria > Alphaproteobacteria > Rhizobium)
Derived from the reference map by orthology, which does not show that the pathway is active here.
Class: Pathway map

[UDP-MurNAc biosynthesis, Fru-6P => UDP-MurNAc (module M00995, complete in this genome)]
(1) D-Fructose 6-phosphate => D-Glucosamine 6-phosphate. L-Glutamine + D-Fructose 6-phosphate <=> L-Glutamate + D-Glucosamine 6-phosphate (R00768, EC 2.6.1.16). Catalysed by glutamine---fructose-6-phosphate transaminase (isomerizing): Rleg_1910, Rleg_4131, Rleg_4910, Rleg_5362.
(2) D-Glucosamine 6-phosphate => alpha-D-Glucosamine 1-phosphate. alpha-D-Glucosamine 1-phosphate <=> D-Glucosamine 6-phosphate (R02060, EC 5.4.2.10). Catalysed by phosphoglucosamine mutase: Rleg_3490.
(3) alpha-D-Glucosamine 1-phosphate => N-Acetyl-alpha-D-glucosamine 1-phosphate. Acetyl-CoA + alpha-D-Glucosamine 1-phosphate <=> CoA + N-Acetyl-alpha-D-glucosamine 1-phosphate (R05332, EC 2.3.1.157). Catalysed by bifunctional UDP-N-acetylglucosamine pyrophosphorylase / glucosamine-1-phosphate N-acetyltransferase: Rleg_1909.
(4) N-Acetyl-alpha-D-glucosamine 1-phosphate => UDP-N-acetyl-alpha-D-glucosamine. UTP + N-Acetyl-alpha-D-glucosamine 1-phosphate <=> Diphosphate + UDP-N-acetyl-alpha-D-glucosamine (R00416, EC 2.7.7.23). Catalysed by bifunctional UDP-N-acetylglucosamine pyrophosphorylase / glucosamine-1-phosphate N-acetyltransferase: Rleg_1909.
(5) UDP-N-acetyl-alpha-D-glucosamine => UDP-N-acetyl-3-(1-carboxyvinyl)-D-glucosamine. Phosphoenolpyruvate + UDP-N-acetyl-alpha-D-glucosamine <=> UDP-N-acetyl-3-(1-carboxyvinyl)-D-glucosamine + Orthophosphate (R00660, EC 2.5.1.7). Catalysed by UDP-N-acetylglucosamine 1-carboxyvinyltransferase: Rleg_0265.
(6) UDP-N-acetyl-3-(1-carboxyvinyl)-D-glucosamine => UDP-N-acetylmuramate. UDP-N-acetylmuramate + NAD+ <=> UDP-N-acetyl-3-(1-carboxyvinyl)-D-glucosamine + NADH + H+ (R03191, EC 1.3.1.98). Catalysed by UDP-N-acetylmuramate dehydrogenase: Rleg_2852. Alternatively: UDP-N-acetylmuramate + NADP+ <=> UDP-N-acetyl-3-(1-carboxyvinyl)-D-glucosamine + NADPH + H+ (R03192, EC 1.3.1.98). Catalysed by UDP-N-acetylmuramate dehydrogenase: Rleg_2852.

[dTDP-L-Rha biosynthesis, Glc-1P => dTDP-L-Rha (module M00793, complete in this genome)]
(1) D-Glucose 1-phosphate => dTDP-glucose. dTTP + D-Glucose 1-phosphate <=> Diphosphate + dTDP-glucose (R02328, EC 2.7.7.24). Catalysed by glucose-1-phosphate thymidylyltransferase: Rleg_0434, Rleg_1270.
(2) dTDP-glucose => dTDP-4-oxo-6-deoxy-D-glucose. dTDP-glucose <=> dTDP-4-oxo-6-deoxy-D-glucose + H2O (R06513, EC 4.2.1.46). Catalysed by dTDP-glucose 4,6-dehydratase: Rleg_1272.
(3) dTDP-4-oxo-6-deoxy-D-glucose <=> dTDP-4-dehydro-beta-L-rhamnose (R06514, EC 5.1.3.13). Catalysed by dTDP-4-dehydrorhamnose 3,5-epimerase: Rleg_0437, Rleg_1273, Rleg_4508.
(4) dTDP-4-dehydro-beta-L-rhamnose => dTDP-L-rhamnose. dTDP-L-rhamnose + NADP+ <=> dTDP-4-dehydro-beta-L-rhamnose + NADPH + H+ (R02777, EC 1.1.1.133). Catalysed by dTDP-4-dehydrorhamnose reductase: Rleg_0435, Rleg_1271.

[UDP-Glc biosynthesis, Glc => UDP-Glc (module M00549, complete in this genome)]
(1) alpha-D-Glucose => alpha-D-Glucose 6-phosphate. ATP + alpha-D-Glucose <=> ADP + alpha-D-Glucose 6-phosphate (R01786, EC 2.7.1.2). Catalysed by glucokinase: Rleg_4443; glucokinase: Rleg_5226.
(2) alpha-D-Glucose 6-phosphate => D-Glucose 1-phosphate. D-Glucose 1-phosphate <=> alpha-D-Glucose 6-phosphate (R00959, EC 5.4.2.2). Catalysed by phosphoglucomutase: Rleg_3653.
(3) D-Glucose 1-phosphate => UDP-glucose. UTP + D-Glucose 1-phosphate <=> Diphosphate + UDP-glucose (R00289, EC 2.7.7.9). Catalysed by UTP--glucose-1-phosphate uridylyltransferase: Rleg_3611.

[UDP-Xyl/L-Ara biosynthesis, UDP-Glc => UDP-Xyl => UDP-L-Ala (module M00997, complete in this genome)]
(1) UDP-glucose => UDP-glucuronate. UDP-glucose + H2O + 2 NAD+ <=> UDP-glucuronate + 2 NADH + 2 H+ (R00286, EC 1.1.1.22). Catalysed by UDPglucose 6-dehydrogenase: Rleg_3235.
(2) UDP-glucuronate => UDP-D-xylose. UDP-glucuronate <=> UDP-D-xylose + CO2 (R01384, EC 4.1.1.35). Catalysed by UDP-glucuronate decarboxylase: Rleg_0209, Rleg_3192, Rleg_4330, Rleg_5585, Rleg_6227.
(3) UDP-D-xylose <=> UDP-L-arabinose. UDP-L-arabinose <=> UDP-D-xylose (R01473, EC 5.1.3.5). Catalysed by UDP-arabinose 4-epimerase: Rleg_0208, Rleg_4331.

[UDP-QuiNAc biosynthesis, UDP-GlcNAc => UDP-QuiNAc (module M01009, complete in this genome)]
(1) UDP-N-acetyl-alpha-D-glucosamine => UDP-2-acetamido-4-dehydro-2,6-dideoxyglucose. UDP-N-acetyl-alpha-D-glucosamine <=> UDP-2-acetamido-4-dehydro-2,6-dideoxyglucose + H2O (R10266, EC 4.2.1.135). Catalysed by UDP-N-acetylglucosamine 4,6-dehydratase: Rleg_6005.
(2) UDP-2-acetamido-4-dehydro-2,6-dideoxyglucose => UDP-2-acetamido-2,6-dideoxy-alpha-D-glucose. UDP-2-acetamido-4-dehydro-2,6-dideoxyglucose + NADPH + H+ <=> UDP-2-acetamido-2,6-dideoxy-alpha-D-glucose + NADP+ (R12556, EC 1.1.1.426). Catalysed by UDP-N-acetyl-alpha-D-quinovosamine dehydrogenase: Rleg_2851. Alternatively: UDP-2-acetamido-4-dehydro-2,6-dideoxyglucose + NADH + H+ <=> UDP-2-acetamido-2,6-dideoxy-alpha-D-glucose + NAD+ (R12760, EC 1.1.1.426). Catalysed by UDP-N-acetyl-alpha-D-quinovosamine dehydrogenase: Rleg_2851.

[GDP-L-Fuc biosynthesis, GDP-Man => GDP-L-Fuc (module M01016, complete in this genome)]
(1) GDP-mannose => GDP-4-dehydro-6-deoxy-D-mannose. GDP-mannose <=> GDP-4-dehydro-6-deoxy-D-mannose + H2O (R00888, EC 4.2.1.47). Catalysed by GDPmannose 4,6-dehydratase: Rleg_0439, Rleg_6237.
(2) GDP-4-dehydro-6-deoxy-D-mannose => GDP-L-fucose. GDP-L-fucose + NADP+ <=> GDP-4-dehydro-6-deoxy-D-mannose + NADPH + H+ (R05692, EC 1.1.1.271). Catalysed by GDP-L-fucose synthase: Rleg_0438, Rleg_6238.

[UDP-Galf biosynthesis, UDP-Glc => UDP-Galf (module M01004, complete in this genome)]
(1) UDP-glucose <=> UDP-alpha-D-galactose (R00291, EC 5.1.3.2). Catalysed by UDP-glucose 4-epimerase: Rleg_0255, Rleg_0448, Rleg_3528, Rleg_4187, Rleg_5685, Rleg_6220.
(2) UDP-alpha-D-galactose <=> UDP-alpha-D-galactofuranose (R00505, EC 5.4.99.9). Catalysed by UDP-galactopyranose mutase: Rleg_5610.

[GDP-D-Rha4N biosynthesis, Fru-6P => GDP-D-Rha4N (module M01006, partly present)]
(1) D-Fructose 6-phosphate <=> D-Mannose 6-phosphate. Reaction R00772. No gene is listed for this step.
(2) D-Mannose 6-phosphate <=> D-Mannose 1-phosphate (R01818, EC 5.4.2.8). Catalysed by phosphomannomutase: Rleg_3242.
(3) D-Mannose 1-phosphate => GDP-mannose. GTP + D-Mannose 1-phosphate <=> Diphosphate + GDP-mannose (R00885, EC 2.7.7.13). Catalysed by mannose-1-phosphate guanylyltransferase: Rleg_3243.
(4) GDP-mannose => GDP-4-dehydro-6-deoxy-D-mannose. Reaction R00888 (Rleg_0439, Rleg_6237), as in step 1 of module M01016.
(5) GDP-4-dehydro-6-deoxy-D-mannose => GDP-4-amino-4,6-dideoxy-alpha-D-mannose. GDP-4-amino-4,6-dideoxy-alpha-D-mannose + 2-Oxoglutarate <=> GDP-4-dehydro-6-deoxy-D-mannose + L-Glutamate (R10460, EC 2.6.1.102). Catalysed by perosamine synthetase: Rleg_4504, Rleg_4947.

[CMP-KDO biosynthesis, ribulose-5P => CMP-KDO (module M00063, partly present)]
(1) D-Ribulose 5-phosphate => D-Arabinose 5-phosphate. D-Arabinose 5-phosphate <=> D-Ribulose 5-phosphate (R01530, EC 5.3.1.13). Catalysed by arabinose-5-phosphate isomerase: Rleg_3609.
(2) D-Arabinose 5-phosphate => 3-Deoxy-D-manno-octulosonate 8-phosphate. 3-Deoxy-D-manno-octulosonate 8-phosphate + Orthophosphate <=> Phosphoenolpyruvate + D-Arabinose 5-phosphate + H2O (R03254, EC 2.5.1.55). Catalysed by 2-dehydro-3-deoxyphosphooctonate aldolase (KDO 8-P synthase): Rleg_1793.
(3) 3-Deoxy-D-manno-octulosonate 8-phosphate => 3-Deoxy-D-manno-octulosonate. Reaction R03350. No gene is listed for this step.
(4) 3-Deoxy-D-manno-octulosonate => CMP-3-deoxy-D-manno-octulosonate. CTP + 3-Deoxy-D-manno-octulosonate <=> Diphosphate + CMP-3-deoxy-D-manno-octulosonate (R03351, EC 2.7.7.38). Catalysed by 3-deoxy-manno-octulosonate cytidylyltransferase (CMP-KDO synthetase): Rleg_4404.

[CDP-Tyv biosynthesis, Glc-1P => CDP-Par => CDP-Tyv (module M01029, partly present)]
(1) D-Glucose 1-phosphate => CDP-glucose. CTP + D-Glucose 1-phosphate <=> Diphosphate + CDP-glucose (R00956, EC 2.7.7.33). Catalysed by glucose-1-phosphate cytidylyltransferase: Rleg_4511.
(2) CDP-glucose => CDP-4-dehydro-6-deoxy-D-glucose. CDP-glucose <=> CDP-4-dehydro-6-deoxy-D-glucose + H2O (R02426, EC 4.2.1.45). Catalysed by CDP-glucose 4,6-dehydratase: Rleg_4510.
(3) CDP-4-dehydro-6-deoxy-D-glucose => CDP-4-dehydro-3,6-dideoxy-D-glucose. Reaction R03391 or R03392. No gene is listed for this step.
(4) CDP-4-dehydro-3,6-dideoxy-D-glucose => CDP-3,6-dideoxy-D-glucose. Reaction R04265. No gene is listed for this step.
(5) CDP-3,6-dideoxy-D-glucose <=> CDP-3,6-dideoxy-D-mannose (R04266, EC 5.1.3.10). Catalysed by CDP-paratose 2-epimerase: Rleg_5580.

[UDP-MurNAc biosynthesis, anhMurNAc => UDP-MurNAc (module M00996, partly present)]
(1) 1,6-Anhydro-N-acetyl-beta-muramate => N-Acetylmuramic acid 6-phosphate. ATP + 1,6-Anhydro-N-acetyl-beta-muramate + H2O <=> ADP + N-Acetylmuramic acid 6-phosphate (R12755, EC 2.7.1.170). Catalysed by anhydro-N-acetylmuramic acid kinase: Rleg_2112.
(2) N-Acetylmuramic acid 6-phosphate => N-Acetylmuramate. Reaction R11785. No gene is listed for this step.
(3) N-Acetylmuramate => N-Acetylmuramic acid alpha-1-phosphate. N-Acetylmuramate + ATP <=> N-Acetylmuramic acid alpha-1-phosphate + ADP (R11024, EC 2.7.1.221). Catalysed by N-acetylmuramate 1-kinase: Rleg_4289.
(4) N-Acetylmuramic acid alpha-1-phosphate => UDP-N-acetylmuramate. N-Acetylmuramic acid alpha-1-phosphate + UTP <=> UDP-N-acetylmuramate + Diphosphate (R11025, EC 2.7.7.99). Catalysed by N-acetyl-alpha-D-muramate 1-phosphate uridylyltransferase: Rleg_4288.

[Further reactions]
  N-Acetyl-D-mannosamine 6-phosphate => N-Acetylneuraminate 9-phosphate. N-Acetylneuraminate 9-phosphate + Orthophosphate <=> N-Acetyl-D-mannosamine 6-phosphate + Phosphoenolpyruvate + H2O (R04435, EC 2.5.1.56, 2.5.1.57). Catalysed by sialic acid synthase: Rleg_0440.
  UDP-N-acetyl-alpha-D-glucosamine => UDP-N-acetyl-2-amino-2-deoxy-D-glucuronate. UDP-N-acetyl-alpha-D-glucosamine + 2 NAD+ + H2O <=> UDP-N-acetyl-2-amino-2-deoxy-D-glucuronate + 2 NADH + 2 H+ (R00421, EC 1.1.1.136). Catalysed by UDP-N-acetyl-D-glucosamine dehydrogenase: Rleg_7121.
  UDP-2-acetamido-3-amino-2,3-dideoxy-alpha-D-glucuronate => UDP-2,3-diacetamido-2,3-dideoxy-alpha-D-glucuronate. Acetyl-CoA + UDP-2-acetamido-3-amino-2,3-dideoxy-alpha-D-glucuronate <=> CoA + UDP-2,3-diacetamido-2,3-dideoxy-alpha-D-glucuronate (R10100, EC 2.3.1.201). Catalysed by UDP-2-acetamido-3-amino-2,3-dideoxy-glucuronate N-acetyltransferase: Rleg_6224.
  dTDP-4-amino-4,6-dideoxy-D-glucose => dTDP-4-acetamido-4,6-dideoxy-D-glucose. Acetyl-CoA + dTDP-4-amino-4,6-dideoxy-D-glucose <=> CoA + dTDP-4-acetamido-4,6-dideoxy-D-glucose (R10174, EC 2.3.1.209). Catalysed by dTDP-4-amino-4,6-dideoxy-D-glucose acyltransferase: Rleg_4506.
  D-Mannose 6-phosphate => 3-Deoxy-D-glycero-D-galacto-non-2-ulopyranosonate 9-phosphate. Phosphoenolpyruvate + D-Mannose 6-phosphate + H2O <=> 3-Deoxy-D-glycero-D-galacto-non-2-ulopyranosonate 9-phosphate + Orthophosphate (R11439, EC 2.5.1.132). Catalysed by sialic acid synthase: Rleg_0440.
  N,N'-Diacetyllegionaminate => CMP-N,N'-diacetyllegionaminate. CTP + N,N'-Diacetyllegionaminate <=> CMP-N,N'-diacetyllegionaminate + Diphosphate (R10182, EC 2.7.7.82). Catalysed by CMP-N,N'-diacetyllegionaminic acid synthase: Rleg_0443.
  N-Acetyl-D-glucosamine => N-Acetyl-D-glucosamine 6-phosphate. ATP + N-Acetyl-D-glucosamine <=> ADP + N-Acetyl-D-glucosamine 6-phosphate (R01201, EC 2.7.1.59). Catalysed by N-acetylglucosamine kinase: Rleg_3755.
  UDP-glucuronate <=> UDP-D-galacturonate (R01385, EC 5.1.3.6). Catalysed by UDP-glucuronate 4-epimerase: Rleg_3246.
  D-Glucose 1-phosphate => ADP-glucose. ATP + D-Glucose 1-phosphate <=> Diphosphate + ADP-glucose (R00948, EC 2.7.7.27). Catalysed by glucose-1-phosphate adenylyltransferase: Rleg_3651.
  dTDP-6-deoxy-beta-L-talose <=> dTDP-L-rhamnose (R10279, EC 5.1.3.25). Catalysed by dTDP-L-rhamnose 4-epimerase: Rleg_5579.
  alpha-D-Glucose 6-phosphate <=> D-Fructose 6-phosphate (R13199, EC 5.3.1.9). Catalysed by glucose-6-phosphate isomerase: Rleg_0143.
  UDP-glucose => UDP-6-sulfoquinovose. UDP-glucose + Sulfite <=> UDP-6-sulfoquinovose + H2O (R05775, EC 3.13.1.1). Catalysed by UDP-sulfoquinovose synthase: Rleg_3501.
  UDP-L-arabinose <=> UDP-L-arabinofuranose (R09009, EC 5.4.99.9). Catalysed by UDP-galactopyranose mutase: Rleg_5610.
  N-Acetyl-D-glucosamine => N-Acetyl-alpha-D-glucosamine 1-phosphate. N-Acetyl-D-glucosamine + ATP <=> N-Acetyl-alpha-D-glucosamine 1-phosphate + ADP (R08968, EC 2.7.1.162, 2.7.1.-). Catalysed by N-acetylmuramate 1-kinase: Rleg_4289.
  D-Fructose => D-Fructose 6-phosphate. ATP + D-Fructose <=> ADP + D-Fructose 6-phosphate (R00760, EC 2.7.1.4). Catalysed by fructokinase: Rleg_0139.

[Modules complete in this genome]
  UDP-Glc biosynthesis, Glc => UDP-Glc (M00549)
  dTDP-L-Rha biosynthesis, Glc-1P => dTDP-L-Rha (M00793)
  UDP-GlcNAc biosynthesis, prokaryotes, Fru-6P => UDP-GlcNAc (M00909)
  UDP-MurNAc biosynthesis, Fru-6P => UDP-MurNAc (M00995)
  GDP-L-Fuc biosynthesis, GDP-Man => GDP-L-Fuc (M01016)
  UDP-Xyl/L-Ara biosynthesis, UDP-Glc => UDP-Xyl => UDP-L-Ala (M00997)
  UDP-GlcA/GalA biosynthesis, UDP-Glc => UDP-GlcA => UDP-GalA (M00999)
  UDP-QuiNAc biosynthesis, UDP-GlcNAc => UDP-QuiNAc (M01009)
  UDP-Galf biosynthesis, UDP-Glc => UDP-Galf (M01004)
